Model Exported from COBRA Toolbox (emilpaulitz/PCM): transport
Organism: an organism or community that the file does not name
82 reactions.

1. t_CLT
   gamma-L-Glutamyl-L-cysteine [chloroplast] => gamma-L-Glutamyl-L-cysteine [cytosol]

2. glycolate transporter (t_GA)
   Glycolate [chloroplast] <=> Glycolate [cytosol] + photorespiration exchange constraint [chloroplast]

3. glycerate transporter (t_Gl)
   Glycerate [chloroplast] <=> D-glycerate [cytosol] + photorespiration exchange constraint [chloroplast]

4. t_MEX
   Maltose [chloroplast] => Maltose [cytosol]

5. t_PPT
   Orthophosphate [chloroplast] + Phosphoenolpyruvate [cytosol] <=> Orthophosphate [cytosol] + Phosphoenolpyruvate [chloroplast]

6. t_XPT_E4P
   Orthophosphate [chloroplast] + D-Erythrose 4-phosphate [cytosol] => Orthophosphate [cytosol] + Erythrose 4-phosphate [chloroplast]

7. t_XPT_R5P
   Orthophosphate [chloroplast] + D-Ribulose 5-phosphate [cytosol] => Orthophosphate [cytosol] + Ribulose 5-phosphate [chloroplast]

8. t_XPT_X5P
   Orthophosphate [chloroplast] + D-Xylulose 5-phosphate [cytosol] => Orthophosphate [cytosol] + Xylulose 5-phosphate [chloroplast]

9. t_pGlcT
   Glucose [chloroplast] => Glucose [cytosol]

10. AC diffusion (Tr_AC1)
   Acetate [cytosol] <=> Acetate [chloroplast]

11. Brittle1 protein transporter (Tr_BT11)
   Adenosine 5-monophosphate [chloroplast] => Adenosine 5-monophosphate [cytosol]

12. NAD transporter (Tr_NDT1)
   Adenosine 5-monophosphate [chloroplast] + NAD+ [cytosol] <=> NAD+ [chloroplast] + Adenosine 5-monophosphate [cytosol]

13. Brittle1 protein transporter (Tr_BT12)
   Adenosine 5-diphosphate [chloroplast] => Adenosine 5-diphosphate [cytosol]

14. t_NTT
   Adenosine 5-triphosphate [cytosol] + Adenosine 5-diphosphate [chloroplast] <=> Adenosine 5-triphosphate [chloroplast] + Adenosine 5-diphosphate [cytosol]

15. Brittle1 protein transporter (Tr_BT13)
   Adenosine 5-triphosphate [chloroplast] => Adenosine 5-triphosphate [cytosol]

16. Import Pi (Tr_Pi)
   3 Adenosine 5-triphosphate [cytosol] + 3 H2O, water [cytosol] => 3 Adenosine 5-diphosphate [cytosol] + Orthophosphate [chloroplast] + 2 Orthophosphate [cytosol] + 3 H+, proton [chloroplast]

17. NAD transporter (Tr_NDT2)
   Adenosine 5-diphosphate [chloroplast] + NAD+ [cytosol] <=> NAD+ [chloroplast] + Adenosine 5-diphosphate [cytosol]

18. transport, PC (Tr_H)
   H+, proton [cytosol] <=> H+, proton [chloroplast]

19. Tr_Pyr_H_hc
   H+, proton [cytosol] + Pyruvate [cytosol] <=> Pyruvate [chloroplast] + H+, proton [chloroplast]

20. Tr_Pyr_Mal_hc
   Pyruvate [chloroplast] + Malate [cytosol] <=> Malate [chloroplast] + Pyruvate [cytosol]

21. t_DiT1
   alpha-Ketoglutarate, 2-Oxoglutarate [cytosol] + Malate [chloroplast] => alpha-Ketoglutarate, 2-Oxoglutarate [chloroplast] + Malate [cytosol]

22. t_DiT2
   Glutamate [chloroplast] + Malate [cytosol] => Glutamate [cytosol] + Malate [chloroplast]

23. Glu importer (Tr_Glu2)
   Glutamate [cytosol] => Glutamate [chloroplast]

24. t_DiT1b
   Oxaloacetate [cytosol] + Malate [chloroplast] => Oxaloacetate [chloroplast] + Malate [cytosol]

25. Nucleotide transporter (Tr_NTT)
   Adenosine 5-triphosphate [cytosol] + Adenosine 5-diphosphate [chloroplast] + Orthophosphate [chloroplast] => Adenosine 5-triphosphate [chloroplast] + Adenosine 5-diphosphate [cytosol] + Orthophosphate [cytosol]

26. transport, CAs (Tr_Cas_h)
   N-Carbamoyl-L-aspartate [chloroplast] <=> N-Carbamoyl-L-aspartate [cytosol]

27. transport, CMP (Tr_CMPh)
   Cytidine 5-monophosphate [chloroplast] <=> Cytidine 5-monophosphate [cytosol]

28. CO2 diffusion (Tr_CO2h)
   CO2, carbon dioxide [cytosol] <=> CO2, carbon dioxide [chloroplast]

29. transport, Coenzyme-A (Tr_CoA_c1)
   CoA [cytosol] <=> CoA [chloroplast]

30. transport, CTP (Tr_CTPh)
   Cytidine triphosphate [cytosol] <=> Cytidine triphosphate [chloroplast]

31. Fum exporter (Tr_Fum)
   Fumarate [chloroplast] => Fumarate [cytosol]

32. transport, GDP (Tr_GDP)
   Guanosine diphosphate [cytosol] <=> Guanosine diphosphate [chloroplast]

33. G6P exporter (Tr_GPT1)
   Orthophosphate [chloroplast] + beta-D-glucose 6-phosphate [cytosol] => Orthophosphate [cytosol] + beta-D-glucose 6-phosphate [chloroplast]

34. transport, GTP (Tr_GTP)
   Guanosine triphosphate [cytosol] <=> Guanosine triphosphate [chloroplast]

35. H2O diffusion (Tr_H2Oh)
   H2O, water [cytosol] <=> H2O, water [chloroplast]

36. H2S diffusion (Tr_H2S1)
   Hydrosulfide [cytosol] <=> Hydrosulfide [chloroplast]

37. H-Cys exporter (Tr_HCys)
   Homocysteine [chloroplast] => Homocysteine [cytosol]

38. transport, MOB (Tr_MOB_c1)
   3-Methyl-2-oxobutanoate [chloroplast] <=> 3-Methyl-2-oxobutanoate [cytosol]

39. transport, NAR (Tr_NAR)
   Nicotinic acid ribonucleotide [chloroplast] <=> Nicotinic acid ribonucleotide [cytosol]

40. NAD transporter (Tr_NDT3)
   NAD+ [cytosol] <=> NAD+ [chloroplast]

41. NO2 transporter (Tr_NO2)
   Nitrite [cytosol] => Nitrite [chloroplast]

42. O2 diffusion (Tr_O2h)
   O2, oxygen [cytosol] <=> O2, oxygen [chloroplast]

43. Phe exporter (Tr_Phe2)
   Phenylalanine [chloroplast] => Phenylalanine [cytosol]

44. Polyol transporter 5 (Tr_PLT5)
   D-Ribose [cytosol] => D-Ribose [chloroplast]

45. PRPP exporter (Tr_PRPP)
   5-Phosphoribosyl 1-pyrophosphate [chloroplast] => 5-Phosphoribosyl 1-pyrophosphate [cytosol]

46. Ser exporter (Tr_Ser2)
   Serine [chloroplast] => Serine [cytosol]

47. SO4 diffusion (Tr_SO4)
   Sulfate [cytosol] <=> Sulfate [chloroplast]

48. TP/Pi translocator (Tr_TPT2)
   Orthophosphate [cytosol] + Glyceraldehyde 3-phosphate [chloroplast] <=> Orthophosphate [chloroplast] + Glyceraldehyde 3-phosphate [cytosol]

49. TP/Pi translocator (Tr_TPT3)
   Orthophosphate [cytosol] + Dihydroxyacetone phosphate [chloroplast] <=> Orthophosphate [chloroplast] + Dihydroxyacetone phosphate [cytosol]

50. transport, Uracil (Tr_Ura)
   H+, proton [cytosol] + Uracil [cytosol] => H+, proton [chloroplast] + Uracil [chloroplast]

51. transport, dAD (Tr_DHL_h)
   (R)-N6-dihydrolipoyl-L-lysyl-(protein) [cytosol] <=> (R)-N6-dihydrolipoyl-L-lysyl-(protein) [chloroplast]

52. transport, SA (Tr_SA)
   Shikimate [chloroplast] <=> Shikimate [cytosol]

53. Lys exporter (Tr_Lys2)
   Lysine [chloroplast] => Lysine [cytosol]

54. ABC Acyl Transporter D family member 2, chloroplastic (ABCAT_h1)
   [FA0705] CoA 16:0 [Palmitoyl-CoA] [outerChloroplastEnvelopeMembrane] => [FA0705] CoA 16:0 [Palmitoyl-CoA] [cytosol]

55. ABC Acyl Transporter D family member 2, chloroplastic (ABCAT_h2)
   [FA0705] CoA 18:0 [Stearoyl-CoA] [outerChloroplastEnvelopeMembrane] => [FA0705] CoA 18:0 [Stearoyl-CoA] [cytosol]

56. ABC Acyl Transporter D family member 2, chloroplastic (ABCAT_h3)
   [FA0705] CoA 18:1(9Z) [Oleoyl-CoA] [outerChloroplastEnvelopeMembrane] => [FA0705] CoA 18:1(9Z) [Oleoyl-CoA] [cytosol]

57. protein FATTY ACID EXPORT 1, chloroplastic (FAX1_h1)
   [FA0101] FA 16:0 [chloroplast] => [FA0101] FA 16:0 [outerChloroplastEnvelopeMembrane]

58. protein FATTY ACID EXPORT 1, chloroplastic (FAX1_h2)
   [FA0101] FA 18:0 [chloroplast] => [FA0101] FA 18:0 [outerChloroplastEnvelopeMembrane]

59. Protein FATTY ACID EXPORT 1, chloroplastic (FAX1_h3)
   [FA0101] FA 18:1(9Z) [chloroplast] => [FA0101] FA 18:1(9Z) [outerChloroplastEnvelopeMembrane]

60. transport, PC (Tr_GLE1)
   [GP0101] PC(16:0/18:2(9Z,12Z)) [cytosol] <=> [GP0101] PC(16:0/18:2(9Z,12Z)) [outerChloroplastEnvelopeMembrane]

61. transport, PC (Tr_GLE2)
   [GP0101] PC(18:1(9Z)_18:2(9Z,12Z)) [cytosol] <=> [GP0101] PC(18:1(9Z)_18:2(9Z,12Z)) [outerChloroplastEnvelopeMembrane]

62. transport, PC (Tr_GLE3)
   [GP0101] PC(18:2(9Z,12Z)/18:2(9Z,12Z)) [cytosol] <=> [GP0101] PC(18:2(9Z,12Z)/18:2(9Z,12Z)) [outerChloroplastEnvelopeMembrane]

63. transport, PA (Tr_TGD_1)
   [GP1001] PA(16:0/18:2(9Z,12Z)), eukaryotic [outerChloroplastEnvelopeMembrane] => [GP1001] PA(16:0/18:2(9Z,12Z)), eukaryotic [chloroplastMembrane]

64. transport, PA (Tr_TGD_3)
   [GP1001] PA(18:1(9Z)_18:2(9Z,12Z)) [outerChloroplastEnvelopeMembrane] => [GP1001] PA(18:1(9Z)_18:2(9Z,12Z)) [chloroplastMembrane]

65. transport, PA (Tr_TGD_2)
   [GP1001] PA(18:2(9Z,12Z)/18:2(9Z,12Z)) [outerChloroplastEnvelopeMembrane] => [GP1001] PA(18:2(9Z,12Z)/18:2(9Z,12Z)) [chloroplastMembrane]

66. fatty acid binding proteins (ABCAT_h4)
   [FA0705] CoA 18:2(9Z,12Z) [Linoleoyl-CoA] [chloroplastMembrane] => [FA0705] CoA 18:2(9Z,12Z) [Linoleoyl-CoA] [cytosol]

67. fatty acid binding proteins (ABCAT_h5)
   [FA0705] CoA 18:3(9Z,12Z,15Z) [Linolenoyl-CoA] [chloroplastMembrane] => [FA0705] CoA 18:3(9Z,12Z,15Z) [Linolenoyl-CoA] [cytosol]

68. transport, beta-GG (Tr_beta-GG_c)
   3-beta-D-Galactosyl-sn-glycerol [chloroplast] <=> 3-beta-D-Galactosyl-sn-glycerol [cytosol]

69. transport, OPDA (Tr_OPDA_c1)
   [FA0201] FA 18:4;O [(15Z)-12-Oxophyto-10,15-dienoate] [chloroplastMembrane] <=> [FA0201] FA 18:4;O [(15Z)-12-Oxophyto-10,15-dienoate] [cytosol]

70. transport, tRNA (Tr_tRNA)
   tRNA(Glu) [cytosol] <=> tRNA(Glu) [chloroplast]

71. adomet / adohcy exchange (Tr_aMet_ahCys)
   S-Adenosylmethionine [chloroplast] + Adenosylhomocysteine [cytosol] <=> Adenosylhomocysteine [chloroplast] + S-Adenosylmethionine [cytosol]
   Note: see doi.org/10.1104/pp.106.086975 , doi.org/10.3389/fpls.2021.643403

72. Ammonia transporter (Tr_nh4)
   Ammonia [cytosol] => Ammonia [chloroplast]

73. Xanthoxin transporter, precursor for ABA production (Tr_xanth)
   Xanthoxin [chloroplast] => Xanthoxin [cytosol]

74. p-ABA transporter, precursor for THF production (Tr_pABA)
   4-Aminobenzoate; p-ABA [chloroplast] => 4-Aminobenzoate; p-ABA [cytosol] + THF biosynthesis ex-/import constraint [chloroplast]

75. Tr_THF
   5,6,7,8-Tetrahydrofolate [cytosol] + THF biosynthesis ex-/import constraint [chloroplast] <=> 5,6,7,8-Tetrahydrofolate [chloroplast]

76. trans-zeatin riboside transporter, precursor for zeatin/cytokininin production (Tr_tZrib)
   trans-Zeatin riboside [chloroplast] => trans-Zeatin riboside [cytosol]

77. riboflavin transporter (Tr_riboflav)
   Riboflavin [chloroplast] => Riboflavin [cytosol]
   Note: Riboflavin produced in chloroplasts and metabolized in plastid, cytosol, mitochondrion according to Sandoval et al 2008 ( 10.1074/jbc.M803416200 )

78. 2-Oxoglutaramate transporter (Tr_oxgl)
   2-Oxoglutaramate [cytosol] => 2-Oxoglutaramate [chloroplast]

79. 2-Oxosuccinamate transporter (Tr_oxsuc)
   2-Oxosuccinamate [cytosol] => 2-Oxosuccinamate [chloroplast]

80. t TPT DAP (tPT_DAP)
   Orthophosphate [cytosol] + Dihydroxyacetone phosphate [chloroplast] + 3-Phosphoglycerate [cytosol] => Orthophosphate [chloroplast] + Dihydroxyacetone phosphate [cytosol] + 3-Phosphoglycerate [chloroplast]

81. TP/Pi translocator (Tr_TPT1)
   Orthophosphate [cytosol] + 3-Phosphoglycerate [chloroplast] <=> Orthophosphate [chloroplast] + 3-Phosphoglycerate [cytosol]

82. t TPT G3P (tPT_G3P)
   Orthophosphate [cytosol] + Glyceraldehyde 3-phosphate [chloroplast] + 3-Phosphoglycerate [cytosol] => Orthophosphate [chloroplast] + Glyceraldehyde 3-phosphate [cytosol] + 3-Phosphoglycerate [chloroplast]